EC_HMR_wBiomass (SysBioChalmers/EnzymeConstrained_humanModels): Transport (part 3 of 102)
Organism: Homo sapiens
22879 reactions.
The model file names no subsystems; reactions are grouped by the subsystem or pathway that their identifiers have in BiGG, VMH, KEGG or MetaCyc, so a group may be only a fragment of its pathway.

451. (reversible) (No1) (HMR_4844_REVNo1)
   adenosine [extracellular] + inosine [cytosol] + 7.80275e-06 prot_P49327 [peroxisome] → adenosine [cytosol] + inosine [extracellular]

452. (No1) (HMR_4844No1)
   adenosine [cytosol] + inosine [extracellular] + 7.80275e-06 prot_P49327 [peroxisome] → adenosine [extracellular] + inosine [cytosol]

453. (reversible) (No1) (HMR_3899_REVNo1)
   glutamate [cytosol] + pyruvate [cytosol] + 3.21502e-05 prot_P24298 [peroxisome] → AKG [cytosol] + alanine [cytosol]

454. (No1) (HMR_3777No1)
   AKG [cytosol] + isoleucine [cytosol] + 2.24739e-07 prot_P54687 [peroxisome] → 2-oxo-3-methylvalerate [cytosol] + glutamate [cytosol]

455. (reversible) (No1) (HMR_6722_REVNo1)
   glutamate [cytosol] + H2O [cytosol] + xanthurenate-8-O-beta-D-glucoside [cytosol] + 2.24739e-07 prot_Q8NHS2 [peroxisome] → 3-hydroxykynurenine-O-beta-D-glucoside [cytosol] + AKG [cytosol]

456. (No1) (HMR_6722No1)
   3-hydroxykynurenine-O-beta-D-glucoside [cytosol] + AKG [cytosol] + 2.24739e-07 prot_Q8NHS2 [peroxisome] → glutamate [cytosol] + H2O [cytosol] + xanthurenate-8-O-beta-D-glucoside [cytosol]

457. (No1) (HMR_6923No1)
   AKG [cytosol] + leucine [cytosol] + 2.24739e-07 prot_P54687 [peroxisome] → 4-methyl-2-oxopentanoate [cytosol] + glutamate [cytosol]

458. (No1) (HMR_3861No1)
   3-sulfinoalanine [cytosol] + AKG [cytosol] + 1.887e-05 prot_P17174 [peroxisome] → 3-sulfinylpyruvic acid [cytosol] + glutamate [cytosol]

459. (reversible) (No1) (HMR_4596_REVNo1)
   AKG [cytosol] + L-2-aminoadipate [cytosol] + 6.31313e-07 prot_Q8N5Z0 [peroxisome] → 2-oxoadipate [cytosol] + glutamate [cytosol]

460. (No1) (HMR_5385No1)
   methylthioribose-1p [cytosol] + 8.34168e-08 prot_Q9BV20 [peroxisome] → S-methyl-5-thio-D-ribulose-1-phosphate [cytosol]

461. (No1) (HMR_5386No1)
   S-methyl-5-thio-D-ribulose-1-phosphate [cytosol] + 1.6835e-05 prot_Q96GX9 [peroxisome] → 2,3-diketo-5-methylthiopentyl-1-phosphate [cytosol] + H2O [cytosol]

462. (No1) (HMR_5387No1)
   2,3-diketo-5-methylthiopentyl-1-phosphate [cytosol] + H2O [cytosol] + 2.86074e-07 prot_Q9UHY7 [peroxisome] → 1,2-dihydroxy-5-(methylthio)pent-1-en-3-one [cytosol] + Pi [cytosol]

463. (No1) (HMR_5388No1)
   1,2-dihydroxy-5-(methylthio)pent-1-en-3-one [cytosol] + O2 [cytosol] + 2.35405e-05 prot_Q9BV57 [peroxisome] → 3-(methylthio)propionic acid [cytosol] + CO [cytosol] + formate [cytosol]

464. (No1) (HMR_5389No1)
   1,2-dihydroxy-5-(methylthio)pent-1-en-3-one [cytosol] + O2 [cytosol] + 2.35405e-05 prot_Q9BV57 [peroxisome] → 4-methylthio-2-oxobutanoic acid [cytosol] + formate [cytosol]

465. (reversible) (No1) (HMR_6965_REVNo1)
   NAD+ [cytosol] + spermidine [cytosol] + 0.0106069 prot_P49366 [peroxisome] → dehydrospermidine [cytosol] + H+ [cytosol] + NADH [cytosol]

466. (No1) (HMR_6965No1)
   dehydrospermidine [cytosol] + H+ [cytosol] + NADH [cytosol] + 0.0106069 prot_P49366 [peroxisome] → NAD+ [cytosol] + spermidine [cytosol]

467. (reversible) (No1) (HMR_6967_REVNo1)
   lysine [cytosol] + spermidine [cytosol] + 0.0106069 prot_P49366 [peroxisome] → 1,3-diaminopropane [cytosol] + deoxyhypusine [cytosol]

468. (No1) (HMR_6966No1)
   1,3-diaminopropane [cytosol] + 1-pyrroline [cytosol] + 0.0106069 prot_P49366 [peroxisome] → dehydrospermidine [cytosol]

469. (reversible) (No1) (HMR_6966_REVNo1)
   dehydrospermidine [cytosol] + 0.0106069 prot_P49366 [peroxisome] → 1,3-diaminopropane [cytosol] + 1-pyrroline [cytosol]

470. (No1) (HMR_6967No1)
   1,3-diaminopropane [cytosol] + deoxyhypusine [cytosol] + 0.0106069 prot_P49366 [peroxisome] → lysine [cytosol] + spermidine [cytosol]

471. (No1) (HMR_5142No1)
   ATP [cytosol] + lysine [cytosol] + tRNA(lys) [cytosol] + 6.49013e-06 prot_Q15046 [peroxisome] → AMP [cytosol] + L-lysyl-tRNA(lys) [cytosol] + PPi [cytosol]

472. (No1) (HMR_9540No1)
   dithiothreitol [cytosol] + selenocysteine [cytosol] + 6.03865e-06 prot_Q96I15 [peroxisome] → alanine [cytosol] + oxidized dithiothreitol [cytosol] + selenide [cytosol]

473. (No1) (HMR_9539No1)
   H2O [cytosol] + oxidized dithiothreitol [cytosol] + vitamin K [cytosol] + 0.0385802 prot_Q9BQB6 [peroxisome] → dithiothreitol [cytosol] + vitamin K epoxide [cytosol]

474. (reversible) (No1) (HMR_7134_REVNo1)
   2-oxobutyrate [cytosol] + NH3 [cytosol] + selenocysteine [cytosol] + 3.7037e-05 prot_Q96IQ7 [peroxisome] → H2O [cytosol] + selenocystathionine [cytosol]

475. (No1) (HMR_7134No1)
   H2O [cytosol] + selenocystathionine [cytosol] + 3.7037e-05 prot_Q96IQ7 [peroxisome] → 2-oxobutyrate [cytosol] + NH3 [cytosol] + selenocysteine [cytosol]

476. (reversible) (No1) (HMR_7137_REVNo1)
   2-oxobutyrate [cytosol] + methaneselenol [cytosol] + NH3 [cytosol] + 3.7037e-05 prot_Q96IQ7 [peroxisome] → H2O [cytosol] + selenomethionine [cytosol]

477. (No1) (HMR_7137No1)
   H2O [cytosol] + selenomethionine [cytosol] + 3.7037e-05 prot_Q96IQ7 [peroxisome] → 2-oxobutyrate [cytosol] + methaneselenol [cytosol] + NH3 [cytosol]

478. (No1) (HMR_7135No1)
   H2O [cytosol] + selenocystathionine [cytosol] + 7.12251e-06 prot_P35520 [peroxisome] → selenohomocysteine [cytosol] + serine [cytosol]

479. (No1) (HMR_9575No1)
   5-methyltetrahydropteroyltri-L-glutamate [cytosol] + selenohomocysteine [cytosol] + 7.96568e-05 prot_Q99707 [peroxisome] → selenomethionine [cytosol] + tetrahydropteroyltri-L-glutamate [cytosol]

480. (No1) (HMR_3879No1)
   homocysteine [cytosol] + serine [cytosol] + 8.16993e-06 prot_P35520 [peroxisome] → H2O [cytosol] + L-cystathionine [cytosol]

481. (No1) (HMR_3881No1)
   H2O [cytosol] + L-cystathionine [cytosol] + 3.7037e-05 prot_Q96IQ7 [peroxisome] → 2-oxobutyrate [cytosol] + cysteine [cytosol] + NH3 [cytosol]

482. (No1) (HMR_4302No1)
   cysteine [cytosol] + H2O [cytosol] + 3.7037e-05 prot_Q96IQ7 [peroxisome] → H2S [cytosol] + NH3 [cytosol] + pyruvate [cytosol]

483. (No1) (HMR_4323No1)
   H2S [cytosol] + serine [cytosol] + 7.12251e-06 prot_P35520 [peroxisome] → cysteine [cytosol] + H2O [cytosol]

484. (No1) (HMR_3908No1)
   cysteine [cytosol] + O2 [cytosol] + 0.000163399 prot_Q16878 [peroxisome] → 3-sulfinoalanine [cytosol]

485. (reversible) (No1) (HMR_8512_REVNo1)
   H+ [cytosol] + NADH [cytosol] + pyruvate [cytosol] + 1.85185e-07 prot_Q86WU2 [peroxisome] → D-lactate [cytosol] + NAD+ [cytosol]

486. (arm) (arm_HMR_3859)
   D-lactate [cytosol] + 2 ferricytochrome C [mitochondria] → pmet_HMR_3859 [cytosol]

487. (No1) (HMR_3859No1)
   pmet_HMR_3859 [cytosol] + 1.85185e-07 prot_Q86WU2 [peroxisome] → 2 ferrocytochrome C [mitochondria] + 2 H+ [cytosol] + pyruvate [cytosol]

488. (No2) (HMR_3859No2)
   pmet_HMR_3859 [cytosol] + 1.85185e-07 prot_Q6P9G0 [peroxisome] → 2 ferrocytochrome C [mitochondria] + 2 H+ [cytosol] + pyruvate [cytosol]

489. (No1) (HMR_8512No1)
   D-lactate [cytosol] + NAD+ [cytosol] + 1.85185e-07 prot_Q86WU2 [peroxisome] → H+ [cytosol] + NADH [cytosol] + pyruvate [cytosol]

490. (No1) (HMR_0622No1)
   PE-LD pool [cytosol] + serine [cytosol] + 0.000201532 prot_Q9BVG9 [peroxisome] → ethanolamine [cytosol] + PS-LD pool [cytosol]

491. (No1) (HMR_1346No1)
   arachidonate [cytosol] + ethanolamine [cytosol] + 6.03865e-06 prot_Q7L5A8 [peroxisome] → anandamide [cytosol] + H2O [cytosol]

492. (No1) (HMR_0627No1)
   PS-LD pool [cytosol] + 0.00651042 prot_Q9UG56 [peroxisome] → CO2 [cytosol] + PE-LD pool [cytosol]

493. (No1) (HMR_0653No1)
   PE-LD pool [cytosol] + SAM [cytosol] + 0.000263713 prot_Q9UBM1 [peroxisome] → PE-NME-LD pool [cytosol] + SAH [cytosol]

494. (No1) (HMR_0654No1)
   PE-NME-LD pool [cytosol] + SAM [cytosol] + 0.000263713 prot_Q9UBM1 [peroxisome] → PPE-NME2-LD pool [cytosol] + SAH [cytosol]

495. (No1) (HMR_0657No1)
   H+ [cytosol] + PPE-NME2-LD pool [cytosol] + SAM [cytosol] + 0.000263713 prot_Q9UBM1 [peroxisome] → PC-LD pool [cytosol] + SAH [cytosol]

496. (No1) (HMR_0623No1)
   PC-LD pool [cytosol] + serine [cytosol] + 0.000201532 prot_P48651 [peroxisome] → choline [cytosol] + PS-LD pool [cytosol]

497. (No1) (HMR_4696No1)
   choline [cytosol] + NAD+ [cytosol] + 1.16225e-06 prot_Q8NE62 [peroxisome] → betaine_aldehyde [cytosol] + H+ [cytosol] + NADH [cytosol]

498. (No1) (HMR_4697No1)
   betaine_aldehyde [cytosol] + H2O [cytosol] + NAD+ [cytosol] + 1.06428e-06 prot_P49419 [peroxisome] → betaine [cytosol] + 2 H+ [cytosol] + NADH [cytosol]

499. (No1) (HMR_4698No1)
   betaine_aldehyde [cytosol] + H2O [cytosol] + NADP+ [cytosol] + 1.00644e-06 prot_P49419 [peroxisome] → betaine [cytosol] + 2 H+ [cytosol] + NADPH [cytosol]

500. (No1) (HMR_4466No1)
   hydroxypyruvate [cytosol] + 8.34168e-08 prot_Q5T013 [peroxisome] → 2-hydroxy-3-oxopropanoate [cytosol]

501. (No1) (HMR_4465No1)
   H+ [cytosol] + hydroxypyruvate [cytosol] + NADPH [cytosol] + 0.000115741 prot_Q9UBQ7 [peroxisome] → glycerate [cytosol] + NADP+ [cytosol]

502. (No1) (HMR_0457No1)
   ATP [cytosol] + glycerate [cytosol] + 7.93651e-07 prot_Q8IVS8 [peroxisome] → 3-phospho-D-glycerate [cytosol] + ADP [cytosol]

503. (No1) (HMR_8782No1)
   H+ [cytosol] + hydroxypyruvate [cytosol] + NADH [cytosol] + 2.52525e-05 prot_Q9UBQ7 [peroxisome] → glycerate [cytosol] + NAD+ [cytosol]

504. (reversible) (No1) (HMR_4637_REVNo1)
   ATP [cytosol] + dTMP [cytosol] + 9.25926e-05 prot_P23919 [peroxisome] → ADP [cytosol] + dTDP [cytosol]

505. (No1) (HMR_4637No1)
   ADP [cytosol] + dTDP [cytosol] + 5.78704e-05 prot_P23919 [peroxisome] → ATP [cytosol] + dTMP [cytosol]

506. (No1) (HMR_8501No1)
   H+ [cytosol] + methylglyoxal [cytosol] + NADPH [cytosol] + 0.000115741 prot_Q9UBQ7 [peroxisome] → D-lactaldehyde [cytosol] + NADP+ [cytosol]

507. (No1) (HMR_3856No1)
   H+ [cytosol] + methylglyoxal [cytosol] + NADH [cytosol] + 2.52525e-05 prot_Q9UBQ7 [peroxisome] → D-lactaldehyde [cytosol] + NAD+ [cytosol]

508. (No1) (HMR_7588No1)
   acyl-CoA-LD-TG2 pool [cytosol] + DHAP [cytosol] + 0.0822578 prot_O15228 [peroxisome] → acylglycerone-phosphate [cytosol] + CoA [cytosol]

509. (reversible) (No1) (HMR_7591_REVNo1)
   acylglycerone-phosphate [cytosol] + H+ [cytosol] + NADPH [cytosol] + 0.000380518 prot_P14550 [peroxisome] → 1-acylglycerol-3P-LD-TG1 pool [cytosol] + NADP+ [cytosol]

510. (No1) (HMR_7591No1)
   1-acylglycerol-3P-LD-TG1 pool [cytosol] + NADP+ [cytosol] + 6.96185e-07 prot_P14550 [peroxisome] → acylglycerone-phosphate [cytosol] + H+ [cytosol] + NADPH [cytosol]

511. (No1) (HMR_0478No1)
   DHAP [cytosol] + H+ [cytosol] + NADPH [cytosol] + 0.000115741 prot_P21695 [peroxisome] → NADP+ [cytosol] + sn-glycerol-3-phosphate [cytosol]

512. (No1) (HMR_0483No1)
   DHAP [cytosol] + ubiquinol [mitochondria] + 8.34168e-06 prot_P43304 [peroxisome] → sn-glycerol-3-phosphate [cytosol] + ubiquinone [mitochondria]

513. (No1) (HMR_0482No1)
   DHAP [cytosol] + FADH2 [cytosol] + 8.34168e-06 prot_P43304 [peroxisome] → FAD [cytosol] + sn-glycerol-3-phosphate [cytosol]

514. (reversible) (No1) (HMR_9799_REVNo1)
   ADP [cytosol] + sedoheptulose-7-phosphate [cytosol] + 2.39464e-06 prot_Q9UHJ6 [peroxisome] → ATP [cytosol] + sedoheptulose [cytosol]

515. (No1) (HMR_9799No1)
   ATP [cytosol] + sedoheptulose [cytosol] + 2.41546e-06 prot_Q9UHJ6 [peroxisome] → ADP [cytosol] + sedoheptulose-7-phosphate [cytosol]

516. (No1) (HMR_9800No1)
   ATP [cytosol] + sedoheptulose [cytosol] + 0.000225836 prot_P50053 [peroxisome] → ADP [cytosol] + sedoheptulose-1-phosphate [cytosol]

517. (reversible) (No1) (HMR_9800_REVNo1)
   ADP [cytosol] + sedoheptulose-1-phosphate [cytosol] + 3.61549e-06 prot_P50053 [peroxisome] → ATP [cytosol] + sedoheptulose [cytosol]

518. (No1) (HMR_4381No1)
   fructose-6-phosphate [cytosol] + 8.34168e-08 prot_P06744 [peroxisome] → glucose-6-phosphate [cytosol]

519. (No1) (HMR_6572No1)
   glucose-6-phosphate [cytosol] + 0.000925926 prot_Q9NPH2 [peroxisome] → 1D-myo-inositol-3-phosphate [cytosol]

520. (reversible) (No1) (HMR_4381_REVNo1)
   glucose-6-phosphate [cytosol] + 8.34168e-08 prot_P06744 [peroxisome] → fructose-6-phosphate [cytosol]

521. (No1) (HMR_4383No1)
   fructose-6-phosphate [cytosol] + 9.25926e-05 prot_P34949 [peroxisome] → mannose-6-phosphate [cytosol]

522. (No1) (HMR_8371No1)
   H2O [cytosol] + mannose-6-phosphate [cytosol] + PEP [cytosol] + 0.000212044 prot_Q9NR45 [peroxisome] → 3-deoxy-D-glycero-D-galacto-2-nonulosonic acid-9-phosphate [cytosol] + Pi [cytosol]

523. (reversible) (No1) (HMR_4383_REVNo1)
   mannose-6-phosphate [cytosol] + 9.25926e-05 prot_P34949 [peroxisome] → fructose-6-phosphate [cytosol]

524. (reversible) (No1) (HMR_7749_REVNo1)
   fructose-6-phosphate [cytosol] + 8.34168e-08 prot_P06744 [peroxisome] → beta-D-glucose-6-phosphate [cytosol]

525. (No1) (HMR_7748No1)
   beta-D-glucose-6-phosphate [cytosol] + 8.34168e-08 prot_P06744 [peroxisome] → glucose-6-phosphate [cytosol]

526. (reversible) (No1) (HMR_7748_REVNo1)
   glucose-6-phosphate [cytosol] + 8.34168e-08 prot_P06744 [peroxisome] → beta-D-glucose-6-phosphate [cytosol]

527. (No1) (HMR_7749No1)
   beta-D-glucose-6-phosphate [cytosol] + 8.34168e-08 prot_P06744 [peroxisome] → fructose-6-phosphate [cytosol]

528. (reversible) (No1) (HMR_4306_REVNo1)
   glucose-6-phosphate [cytosol] + NADP+ [cytosol] + 1.10668e-06 prot_P11413 [peroxisome] → glucono-1,5-lactone-6-phosphate [cytosol] + H+ [cytosol] + NADPH [cytosol]

529. (No1) (HMR_4306No1)
   glucono-1,5-lactone-6-phosphate [cytosol] + H+ [cytosol] + NADPH [cytosol] + 4.86476e-07 prot_P11413 [peroxisome] → glucose-6-phosphate [cytosol] + NADP+ [cytosol]

530. (No2) (HMR_3905No2)
   pmet_HMR_3905 [cytosol] + 5.91017e-06 prot_P28332 [peroxisome] → acetaldehyde [cytosol] + H+ [cytosol] + NADH [cytosol]

531. (No3) (HMR_3905No3)
   pmet_HMR_3905 [cytosol] + 0.000474192 prot_Q8N4Q0 [peroxisome] → acetaldehyde [cytosol] + H+ [cytosol] + NADH [cytosol]

532. (No4) (HMR_3905No4)
   pmet_HMR_3905 [cytosol] + 5.91017e-06 prot_P07327 [peroxisome] → acetaldehyde [cytosol] + H+ [cytosol] + NADH [cytosol]

533. (No5) (HMR_3905No5)
   pmet_HMR_3905 [cytosol] + 5.91017e-06 prot_P40394 [peroxisome] → acetaldehyde [cytosol] + H+ [cytosol] + NADH [cytosol]

534. (No6) (HMR_3905No6)
   pmet_HMR_3905 [cytosol] + 5.91017e-06 prot_P00325 [peroxisome] → acetaldehyde [cytosol] + H+ [cytosol] + NADH [cytosol]

535. (No7) (HMR_3905No7)
   pmet_HMR_3905 [cytosol] + 0.000111111 prot_P11766 [peroxisome] → acetaldehyde [cytosol] + H+ [cytosol] + NADH [cytosol]

536. (No8) (HMR_3905No8)
   pmet_HMR_3905 [cytosol] + 5.91017e-06 prot_P08319 [peroxisome] → acetaldehyde [cytosol] + H+ [cytosol] + NADH [cytosol]

537. (No9) (HMR_3905No9)
   pmet_HMR_3905 [cytosol] + 5.91017e-06 prot_P00326 [peroxisome] → acetaldehyde [cytosol] + H+ [cytosol] + NADH [cytosol]

538. (No1) (HMR_3907No1)
   ethanol [cytosol] + NADP+ [cytosol] + 6.96185e-07 prot_P14550 [peroxisome] → acetaldehyde [cytosol] + H+ [cytosol] + NADPH [cytosol]

539. (No1) (HMR_4099No1)
   pmet_HMR_4099 [mitochondria] + 2.95508e-08 prot_Q9H6R3 [peroxisome] → acetyl-CoA [mitochondria] + AMP [mitochondria] + PPi [mitochondria]

540. (No1) (HMR_4095No1)
   acetyl-CoA [mitochondria] + H2O [mitochondria] + 3.82614e-05 prot_Q8WYK0 [peroxisome] → acetate [mitochondria] + CoA [mitochondria]

541. (No1) (HMR_8416No1)
   acetyl-CoA [mitochondria] + glutamate [mitochondria] + 0.000198413 prot_Q8N159 [peroxisome] → CoA [mitochondria] + N-acetyl-L-glutamate [mitochondria]

542. (No1) (HMR_4295No1)
   acetyl-CoA [mitochondria] + ATP [mitochondria] + H+ [mitochondria] + HCO3- [mitochondria] + 0.000225836 prot_O00763 [peroxisome] → ADP [mitochondria] + malonyl-CoA [mitochondria] + Pi [mitochondria]

543. (No1) (HMR_4106No1)
   malonyl-CoA [mitochondria] + 2.05761e-06 prot_O95822 [peroxisome] → acetyl-CoA [mitochondria] + CO2 [mitochondria]

544. (reversible) (No1) (HMR_6968_REVNo1)
   acetyl-CoA [mitochondria] + asparagine [mitochondria] + 0.000198413 prot_Q8N159 [peroxisome] → CoA [mitochondria] + N-acetyl-L-asparagine [mitochondria]

545. (No1) (HMR_6968No1)
   CoA [mitochondria] + N-acetyl-L-asparagine [mitochondria] + 3.56125e-05 prot_Q8N159 [peroxisome] → acetyl-CoA [mitochondria] + asparagine [mitochondria]

546. (reversible) (No1) (HMR_3794_REVNo1)
   acetyl-CoA [mitochondria] + alanine [mitochondria] + 0.000198413 prot_Q8N159 [peroxisome] → CoA [mitochondria] + N-acetyl-L-alanine [mitochondria]

547. (No1) (HMR_3794No1)
   CoA [mitochondria] + N-acetyl-L-alanine [mitochondria] + 3.56125e-05 prot_Q8N159 [peroxisome] → acetyl-CoA [mitochondria] + alanine [mitochondria]

548. (reversible) (No1) (HMR_3847_REVNo1)
   acetyl-CoA [mitochondria] + glycine [mitochondria] + 0.000835422 prot_O75600 [peroxisome] → CoA [mitochondria] + L-2-amino-3-oxobutanoic acid [mitochondria]

549. (No1) (HMR_3847No1)
   CoA [mitochondria] + L-2-amino-3-oxobutanoic acid [mitochondria] + 0.000835422 prot_O75600 [peroxisome] → acetyl-CoA [mitochondria] + glycine [mitochondria]

550. (reversible) (No1) (HMR_3885_REVNo1)
   2 acetyl-CoA [mitochondria] + 0.00104822 prot_P24752 [peroxisome] → acetoacetyl-CoA [mitochondria] + CoA [mitochondria]

551. (No1) (HMR_3885No1)
   acetoacetyl-CoA [mitochondria] + CoA [mitochondria] + 9.4162e-06 prot_P24752 [peroxisome] → 2 acetyl-CoA [mitochondria]

552. (reversible) (No1) (HMR_3922_REVNo1)
   acetyl-CoA [mitochondria] + L-cystathionine [mitochondria] + 0.000198413 prot_Q8N159 [peroxisome] → CoA [mitochondria] + N-acetyl-L-cystathionine [mitochondria]

553. (No1) (HMR_3922No1)
   CoA [mitochondria] + N-acetyl-L-cystathionine [mitochondria] + 3.56125e-05 prot_Q8N159 [peroxisome] → acetyl-CoA [mitochondria] + L-cystathionine [mitochondria]

554. (reversible) (No1) (HMR_5418_REVNo1)
   acetyl-CoA [mitochondria] + methionine [mitochondria] + 0.000198413 prot_Q8N159 [peroxisome] → CoA [mitochondria] + N-acetylmethionine [mitochondria]

555. (No1) (HMR_5418No1)
   CoA [mitochondria] + N-acetylmethionine [mitochondria] + 3.56125e-05 prot_Q8N159 [peroxisome] → acetyl-CoA [mitochondria] + methionine [mitochondria]

556. (reversible) (No1) (HMR_5419_REVNo1)
   acetyl-CoA [mitochondria] + cysteine [mitochondria] + 0.000198413 prot_Q8N159 [peroxisome] → CoA [mitochondria] + N-acetyl-L-cysteine [mitochondria]

557. (No1) (HMR_5419No1)
   CoA [mitochondria] + N-acetyl-L-cysteine [mitochondria] + 3.56125e-05 prot_Q8N159 [peroxisome] → acetyl-CoA [mitochondria] + cysteine [mitochondria]

558. (reversible) (No1) (HMR_4145_REVNo1)
   acetyl-CoA [mitochondria] + H2O [mitochondria] + OAA [mitochondria] + 1.66334e-06 prot_O75390 [peroxisome] → citrate [mitochondria] + CoA [mitochondria]

559. (No1) (HMR_4145No1)
   citrate [mitochondria] + CoA [mitochondria] + 2.37417e-06 prot_O75390 [peroxisome] → acetyl-CoA [mitochondria] + H2O [mitochondria] + OAA [mitochondria]

560. (No1) (HMR_4103No1)
   GTP [mitochondria] + OAA [mitochondria] + 5.14403e-06 prot_Q16822 [peroxisome] → CO2 [mitochondria] + GDP [mitochondria] + PEP [mitochondria]

561. (No1) (HMR_8098No1)
   L-erythro-4-hydroxyglutamate [mitochondria] + OAA [mitochondria] + 6.31313e-07 prot_P00505 [peroxisome] → 4-hydroxy-2-oxoglutarate [mitochondria] + aspartate [mitochondria]

562. (No1) (HMR_4787No1)
   4-hydroxy-2-oxoglutarate [mitochondria] + 4.55373e-05 prot_Q86XE5 [peroxisome] → glyoxalate [mitochondria] + pyruvate [mitochondria]

563. (No1) (HMR_4143No1)
   ATP [mitochondria] + H+ [mitochondria] + HCO3- [mitochondria] + pyruvate [mitochondria] + 0.000992063 prot_P11498 [peroxisome] → ADP [mitochondria] + OAA [mitochondria] + Pi [mitochondria]

564. (No1) (HMR_4141No1)
   H+ [mitochondria] + NADH [mitochondria] + OAA [mitochondria] + 3.5251e-08 prot_P40926 [peroxisome] → malate [mitochondria] + NAD+ [mitochondria]

565. (reversible) (No1) (HMR_4141_REVNo1)
   malate [mitochondria] + NAD+ [mitochondria] + 1.11111e-06 prot_P40926 [peroxisome] → H+ [mitochondria] + NADH [mitochondria] + OAA [mitochondria]

566. (reversible) (No1) (HMR_3827_REVNo1)
   glutamate [mitochondria] + OAA [mitochondria] + 6.31313e-07 prot_P00505 [peroxisome] → AKG [mitochondria] + aspartate [mitochondria]

567. (No1) (HMR_3827No1)
   AKG [mitochondria] + aspartate [mitochondria] + 6.31313e-07 prot_P00505 [peroxisome] → glutamate [mitochondria] + OAA [mitochondria]

568. (No1) (HMR_3806No1)
   glutamate [mitochondria] + H+ [mitochondria] + NADH [mitochondria] + 1.11111e-05 prot_P30038 [peroxisome] → H2O [mitochondria] + L-glutamate 5-semialdehyde [mitochondria] + NAD+ [mitochondria]

569. (reversible) (No1) (HMR_3806_REVNo1)
   H2O [mitochondria] + L-glutamate 5-semialdehyde [mitochondria] + NAD+ [mitochondria] + 0.000173611 prot_P30038 [peroxisome] → glutamate [mitochondria] + H+ [mitochondria] + NADH [mitochondria]

570. (No1) (HMR_3895No1)
   ATP [mitochondria] + glutamate [mitochondria] + 0.0160256 prot_P54886 [peroxisome] → ADP [mitochondria] + glutamyl-5-phosphate [mitochondria]

571. (No1) (HMR_3897No1)
   glutamyl-5-phosphate [mitochondria] + H+ [mitochondria] + NADPH [mitochondria] + 0.0160256 prot_P54886 [peroxisome] → L-glutamate 5-semialdehyde [mitochondria] + NADP+ [mitochondria] + Pi [mitochondria]

572. (reversible) (No1) (HMR_3807_REVNo1)
   glutamate [mitochondria] + L-glutamate 5-semialdehyde [mitochondria] + 6.10702e-06 prot_P04181 [peroxisome] → AKG [mitochondria] + ornithine [mitochondria]

573. (No1) (HMR_3865No1)
   3-sulfinoalanine [mitochondria] + AKG [mitochondria] + 6.31313e-07 prot_P00505 [peroxisome] → 3-sulfinylpyruvic acid [mitochondria] + glutamate [mitochondria]

574. (No1) (HMR_4597No1)
   2-oxoadipate [mitochondria] + glutamate [mitochondria] + 5.73921e-05 prot_Q8N5Z0 [peroxisome] → AKG [mitochondria] + L-2-aminoadipate [mitochondria]

575. (No1) (HMR_4109No1)
   AKG [mitochondria] + alanine [mitochondria] + 3.3477e-06 prot_Q8TD30 [peroxisome] → glutamate [mitochondria] + pyruvate [mitochondria]

576. (No1) (HMR_8088No1)
   2-methyl-3-oxopropanoate [mitochondria] + glutamate [mitochondria] + 0.00156642 prot_P80404 [peroxisome] → AKG [mitochondria] + L-3-amino-isobutanoate [mitochondria]

577. (No1) (HMR_4693No1)
   4-aminobutyrate [mitochondria] + AKG [mitochondria] + 0.00156642 prot_P80404 [peroxisome] → glutamate [mitochondria] + succinate semialdehyde [mitochondria]

578. (No1) (HMR_8067No1)
   3-sulfopyruvate [mitochondria] + glutamate [mitochondria] + 6.31313e-07 prot_P00505 [peroxisome] → AKG [mitochondria] + L-cysteate [mitochondria]

579. (No1) (HMR_3807No1)
   AKG [mitochondria] + ornithine [mitochondria] + 6.10702e-06 prot_P04181 [peroxisome] → glutamate [mitochondria] + L-glutamate 5-semialdehyde [mitochondria]

580. (No1) (HMR_4330No1)
   3-oxopropanoate [mitochondria] + glutamate [mitochondria] + 0.00156642 prot_P80404 [peroxisome] → AKG [mitochondria] + beta-alanine [mitochondria]

581. (No1) (HMR_4288No1)
   AKG [mitochondria] + H+ [mitochondria] + lysine [mitochondria] + NADPH [mitochondria] + 0.0428791 prot_Q9UDR5 [peroxisome] → H2O [mitochondria] + NADP+ [mitochondria] + saccharopine [mitochondria]

582. (No1) (HMR_4668No1)
   H2O [mitochondria] + NADP+ [mitochondria] + saccharopine [mitochondria] + 0.0428791 prot_Q9UDR5 [peroxisome] → 2-aminoadipate 6-semialdehyde [mitochondria] + glutamate [mitochondria] + H+ [mitochondria] + NADPH [mitochondria]

583. (No1) (HMR_4739No1)
   2-aminoadipate 6-semialdehyde [mitochondria] + H2O [mitochondria] + NAD+ [mitochondria] + 1.06428e-06 prot_P49419 [peroxisome] → H+ [mitochondria] + L-2-aminoadipate [mitochondria] + NADH [mitochondria]

584. (reversible) (No1) (HMR_4597_REVNo1)
   AKG [mitochondria] + L-2-aminoadipate [mitochondria] + 6.31313e-07 prot_Q8N5Z0 [peroxisome] → 2-oxoadipate [mitochondria] + glutamate [mitochondria]

585. (No1) (HMR_7909No1)
   10-formyl-THF [mitochondria] + 4 ATP [mitochondria] + 4 glutamate [mitochondria] + 0.000237417 prot_Q05932 [peroxisome] → 10-formyl-THF-glu(5) [mitochondria] + 4 ADP [mitochondria] + 4 Pi [mitochondria]

586. (No1) (HMR_7911No1)
   10-formyl-THF-glu(5) [mitochondria] + ATP [mitochondria] + glutamate [mitochondria] + 0.000237417 prot_Q05932 [peroxisome] → 10-formyl-THF-glu(6) [mitochondria] + ADP [mitochondria] + Pi [mitochondria]

587. (No1) (HMR_7913No1)
   10-formyl-THF-glu(6) [mitochondria] + ATP [mitochondria] + glutamate [mitochondria] + 0.000237417 prot_Q05932 [peroxisome] → 10-formyl-THF-glu(7) [mitochondria] + ADP [mitochondria] + Pi [mitochondria]

588. (No1) (HMR_8112No1)
   4 ATP [mitochondria] + dihydrofolate [mitochondria] + 4 glutamate [mitochondria] + 0.000237417 prot_Q05932 [peroxisome] → 4 ADP [mitochondria] + pentaglutamyl-folate(DHF) [mitochondria] + 4 Pi [mitochondria]

589. (No1) (HMR_8113No1)
   ATP [mitochondria] + glutamate [mitochondria] + pentaglutamyl-folate(DHF) [mitochondria] + 0.000237417 prot_Q05932 [peroxisome] → ADP [mitochondria] + hexaglutamyl-folate(DHF) [mitochondria] + Pi [mitochondria]

590. (No1) (HMR_8114No1)
   ATP [mitochondria] + glutamate [mitochondria] + hexaglutamyl-folate(DHF) [mitochondria] + 0.000237417 prot_Q05932 [peroxisome] → ADP [mitochondria] + heptaglutamyl-folate(DHF) [mitochondria] + Pi [mitochondria]

591. (No1) (HMR_8115No1)
   4 ATP [mitochondria] + 4 glutamate [mitochondria] + THF [mitochondria] + 0.000237417 prot_Q05932 [peroxisome] → 4 ADP [mitochondria] + pentaglutamyl-folate(THF) [mitochondria] + 4 Pi [mitochondria]

592. (No1) (HMR_8116No1)
   ATP [mitochondria] + glutamate [mitochondria] + pentaglutamyl-folate(THF) [mitochondria] + 0.000237417 prot_Q05932 [peroxisome] → ADP [mitochondria] + hexaglutamyl-folate(THF) [mitochondria] + Pi [mitochondria]

593. (No1) (HMR_8117No1)
   ATP [mitochondria] + glutamate [mitochondria] + hexaglutamyl-folate(THF) [mitochondria] + 0.000237417 prot_Q05932 [peroxisome] → ADP [mitochondria] + heptaglutamyl-folate(THF) [mitochondria] + Pi [mitochondria]

594. (reversible) (No1) (HMR_4109_REVNo1)
   glutamate [mitochondria] + pyruvate [mitochondria] + 3.21502e-05 prot_Q8TD30 [peroxisome] → AKG [mitochondria] + alanine [mitochondria]

595. (No1) (HMR_3744No1)
   AKG [mitochondria] + valine [mitochondria] + 2.24739e-07 prot_O15382 [peroxisome] → 3-methyl-2-oxobutyrate [mitochondria] + glutamate [mitochondria]

596. (reversible) (No1) (HMR_4693_REVNo1)
   glutamate [mitochondria] + succinate semialdehyde [mitochondria] + 0.00156642 prot_P80404 [peroxisome] → 4-aminobutyrate [mitochondria] + AKG [mitochondria]

597. (No1) (HMR_3778No1)
   AKG [mitochondria] + isoleucine [mitochondria] + 2.24739e-07 prot_O15382 [peroxisome] → 2-oxo-3-methylvalerate [mitochondria] + glutamate [mitochondria]

598. (reversible) (No1) (HMR_8684_REVNo1)
   glutamate [mitochondria] + mercaptopyruvate [mitochondria] + 1.18708e-06 prot_P00505 [peroxisome] → AKG [mitochondria] + cysteine [mitochondria]

599. (No1) (HMR_3765No1)
   AKG [mitochondria] + leucine [mitochondria] + 2.24739e-07 prot_O15382 [peroxisome] → 4-methyl-2-oxopentanoate [mitochondria] + glutamate [mitochondria]

600. (No1) (HMR_8684No1)
   AKG [mitochondria] + cysteine [mitochondria] + 6.31313e-07 prot_P00505 [peroxisome] → glutamate [mitochondria] + mercaptopyruvate [mitochondria]

601. (reversible) (No1) (HMR_8088_REVNo1)
   AKG [mitochondria] + L-3-amino-isobutanoate [mitochondria] + 0.00156642 prot_P80404 [peroxisome] → 2-methyl-3-oxopropanoate [mitochondria] + glutamate [mitochondria]

602. (No1) (HMR_3793No1)
   2-methyl-3-oxopropanoate [mitochondria] + alanine [mitochondria] + 1.84366e-05 prot_Q9BYV1 [peroxisome] → D-3-amino-isobutanoate [mitochondria] + pyruvate [mitochondria]

603. (reversible) (No1) (HMR_3793_REVNo1)
   D-3-amino-isobutanoate [mitochondria] + pyruvate [mitochondria] + 1.84366e-05 prot_Q9BYV1 [peroxisome] → 2-methyl-3-oxopropanoate [mitochondria] + alanine [mitochondria]

604. (No1) (HMR_3761No1)
   2-methyl-3-oxopropanoate [mitochondria] + CoA [mitochondria] + NAD+ [mitochondria] + 2.20459e-05 prot_Q02252 [peroxisome] → (R)-methylmalonyl-CoA [mitochondria] + H+ [mitochondria] + NADH [mitochondria]

605. (No1) (HMR_3215No1)
   (R)-methylmalonyl-CoA [mitochondria] + 7.03235e-05 prot_P22033 [peroxisome] → succinyl-CoA [mitochondria]

606. (reversible) (No1) (HMR_6414_REVNo1)
   dihydrolipoamide [mitochondria] + succinyl-CoA [mitochondria] + 0.000422155 prot_P36957 [peroxisome] → CoA [mitochondria] + S-succinyldihydrolipoamide [mitochondria]

607. (No1) (HMR_6414No1)
   CoA [mitochondria] + S-succinyldihydrolipoamide [mitochondria] + 9.4162e-06 prot_P36957 [peroxisome] → dihydrolipoamide [mitochondria] + succinyl-CoA [mitochondria]

608. (reversible) (No1) (HMR_6417_REVNo1)
   dihydrolipoamide [mitochondria] + isobutyryl-CoA [mitochondria] + 9.92063e-06 prot_P11182 [peroxisome] → CoA [mitochondria] + S-(2-methylpropanoyl)-dihydrolipoamide [mitochondria]

609. (No1) (HMR_6417No1)
   CoA [mitochondria] + S-(2-methylpropanoyl)-dihydrolipoamide [mitochondria] + 9.4162e-06 prot_P11182 [peroxisome] → dihydrolipoamide [mitochondria] + isobutyryl-CoA [mitochondria]

610. (reversible) (No1) (HMR_3752_REVNo1)
   FAD [mitochondria] + isobutyryl-CoA [mitochondria] + 6.82501e-06 prot_P45954 [peroxisome] → FADH2 [mitochondria] + methacrylyl-CoA [mitochondria]

611. (No1) (HMR_3752No1)
   FADH2 [mitochondria] + methacrylyl-CoA [mitochondria] + 6.82501e-06 prot_P45954 [peroxisome] → FAD [mitochondria] + isobutyryl-CoA [mitochondria]

612. (No1) (HMR_3795No1)
   2-methyl-3-oxopropanoate [mitochondria] + CoA [mitochondria] + NAD+ [mitochondria] + 2.20459e-05 prot_Q02252 [peroxisome] → CO2 [mitochondria] + H+ [mitochondria] + NADH [mitochondria] + propanoyl-CoA [mitochondria]

613. (No1) (HMR_3211No1)
   propanoyl-CoA [mitochondria] + ubiquinone [mitochondria] + 1.44676e-05 prot_P11310 [peroxisome] → acrylyl-CoA [mitochondria] + ubiquinol [mitochondria]

614. (No1) (HMR_4280No1)
   H+ [mitochondria] + NADH [mitochondria] + pyruvate [mitochondria] + 1.36166e-06 prot_P00338 [peroxisome] → L-lactate [mitochondria] + NAD+ [mitochondria]

615. (reversible) (No1) (HMR_4280_REVNo1)
   L-lactate [mitochondria] + NAD+ [mitochondria] + 4.62963e-06 prot_P00338 [peroxisome] → H+ [mitochondria] + NADH [mitochondria] + pyruvate [mitochondria]

616. (reversible) (No1) (HMR_8067_REVNo1)
   AKG [mitochondria] + L-cysteate [mitochondria] + 6.31313e-07 prot_P00505 [peroxisome] → 3-sulfopyruvate [mitochondria] + glutamate [mitochondria]

617. (reversible) (No1) (HMR_8069_REVNo1)
   3-sulfopyruvate [mitochondria] + H+ [mitochondria] + NADH [mitochondria] + 3.5251e-08 prot_P40926 [peroxisome] → (S)-3-sulfolactate [mitochondria] + NAD+ [mitochondria]

618. (No1) (HMR_8069No1)
   (S)-3-sulfolactate [mitochondria] + NAD+ [mitochondria] + 1.85185e-06 prot_P40926 [peroxisome] → 3-sulfopyruvate [mitochondria] + H+ [mitochondria] + NADH [mitochondria]

619. (reversible) (No1) (HMR_4330_REVNo1)
   AKG [mitochondria] + beta-alanine [mitochondria] + 0.00156642 prot_P80404 [peroxisome] → 3-oxopropanoate [mitochondria] + glutamate [mitochondria]

620. (No1) (HMR_4282No1)
   3-oxopropanoate [mitochondria] + CoA [mitochondria] + NAD+ [mitochondria] + 2.20459e-05 prot_Q02252 [peroxisome] → acetyl-CoA [mitochondria] + CO2 [mitochondria] + H+ [mitochondria] + NADH [mitochondria]

621. (reversible) (No1) (HMR_3820_REVNo1)
   L-glutamate 5-semialdehyde [mitochondria] + 1.11111e-05 prot_P30038 [peroxisome] → 1-pyrroline-5-carboxylate [mitochondria] + H2O [mitochondria]

622. (No1) (HMR_3822No1)
   1-pyrroline-5-carboxylate [mitochondria] + 2 H2O [mitochondria] + NAD+ [mitochondria] + 1.11111e-05 prot_P30038 [peroxisome] → glutamate [mitochondria] + H+ [mitochondria] + NADH [mitochondria]

623. (No1) (HMR_3820No1)
   1-pyrroline-5-carboxylate [mitochondria] + H2O [mitochondria] + 1.11111e-05 prot_P30038 [peroxisome] → L-glutamate 5-semialdehyde [mitochondria]

624. (No1) (HMR_4287No1)
   H2O [mitochondria] + NADP+ [mitochondria] + succinate semialdehyde [mitochondria] + 0.00534188 prot_P00338 [peroxisome] → H+ [mitochondria] + NADPH [mitochondria] + succinate [mitochondria]

625. (reversible) (No1) (HMR_3809_REVNo1)
   carbamoyl-phosphate [mitochondria] + ornithine [mitochondria] + 1.48544e-06 prot_P00480 [peroxisome] → citrulline [mitochondria] + Pi [mitochondria]

626. (No1) (HMR_3809No1)
   citrulline [mitochondria] + Pi [mitochondria] + 8.64943e-07 prot_P00480 [peroxisome] → carbamoyl-phosphate [mitochondria] + ornithine [mitochondria]

627. (reversible) (No1) (HMR_4410_REVNo1)
   malate [mitochondria] + 5.14403e-07 prot_P07954 [peroxisome] → fumarate [mitochondria] + H2O [mitochondria]

628. (No1) (HMR_4410No1)
   fumarate [mitochondria] + H2O [mitochondria] + 1.36032e-06 prot_P07954 [peroxisome] → malate [mitochondria]

629. (No1) (HMR_5294No1)
   citrate [mitochondria] + 1.72533e-06 prot_Q8N0X4 [peroxisome] → acetate [mitochondria] + OAA [mitochondria]

630. (No1) (HMR_4792No1)
   5,10-methylene-THF [mitochondria] + glycine [mitochondria] + H2O [mitochondria] + 5.55556e-05 prot_P34897 [peroxisome] → serine [mitochondria] + THF [mitochondria]

631. (reversible) (No1) (HMR_4792_REVNo1)
   serine [mitochondria] + THF [mitochondria] + 3.10366e-05 prot_P34897 [peroxisome] → 5,10-methylene-THF [mitochondria] + glycine [mitochondria] + H2O [mitochondria]

632. (reversible) (No1) (HMR_4444_REVNo1)
   5,10-methylene-THF [mitochondria] + NADP+ [mitochondria] + 2.07297e-06 prot_P13995 [peroxisome] → 5,10-methenyl-THF [mitochondria] + NADPH [mitochondria]

633. (No1) (HMR_4444No1)
   5,10-methenyl-THF [mitochondria] + NADPH [mitochondria] + 2.07297e-06 prot_P13995 [peroxisome] → 5,10-methylene-THF [mitochondria] + NADP+ [mitochondria]

634. (No1) (HMR_4665No1)
   5,10-methenyl-THF [mitochondria] + H2O [mitochondria] + 1.32908e-05 prot_P48728 [peroxisome] → 5-formyl-THF [mitochondria] + H+ [mitochondria]

635. (No1) (HMR_4666No1)
   5-formyl-THF [mitochondria] + ATP [mitochondria] + H+ [mitochondria] + 0.000277778 prot_P49914 [peroxisome] → 5,10-methenyl-THF [mitochondria] + ADP [mitochondria] + Pi [mitochondria]

636. (No1) (HMR_8432No1)
   FAD [mitochondria] + sarcosine [mitochondria] + THF [mitochondria] + 0.0042735 prot_Q9UL12 [peroxisome] → 5,10-methylene-THF [mitochondria] + FADH2 [mitochondria] + glycine [mitochondria]

637. (No2) (HMR_4099No2)
   pmet_HMR_4099 [mitochondria] + 2.95508e-08 prot_Q9NUB1 [peroxisome] → acetyl-CoA [mitochondria] + AMP [mitochondria] + PPi [mitochondria]

638. (No1) (HMR_4137No1)
   pmet_HMR_4137 [mitochondria] + 4.83933e-07 prot_P09622 [peroxisome] → acetyl-CoA [mitochondria] + CO2 [mitochondria] + H+ [mitochondria] + NADH [mitochondria]

639. (No2) (HMR_4137No2)
   pmet_HMR_4137 [mitochondria] + 4.83933e-07 prot_O00330 [peroxisome] → acetyl-CoA [mitochondria] + CO2 [mitochondria] + H+ [mitochondria] + NADH [mitochondria]

640. (No3) (HMR_4137No3)
   pmet_HMR_4137 [mitochondria] + 3.97393e-06 prot_P08559 [peroxisome] → acetyl-CoA [mitochondria] + CO2 [mitochondria] + H+ [mitochondria] + NADH [mitochondria]

641. (No4) (HMR_4137No4)
   pmet_HMR_4137 [mitochondria] + 1.03882e-05 prot_P10515 [peroxisome] → acetyl-CoA [mitochondria] + CO2 [mitochondria] + H+ [mitochondria] + NADH [mitochondria]

642. (No5) (HMR_4137No5)
   pmet_HMR_4137 [mitochondria] + 3.97393e-06 prot_P29803 [peroxisome] → acetyl-CoA [mitochondria] + CO2 [mitochondria] + H+ [mitochondria] + NADH [mitochondria]

643. (No6) (HMR_4137No6)
   pmet_HMR_4137 [mitochondria] + 3.97393e-06 prot_P11177 [peroxisome] → acetyl-CoA [mitochondria] + CO2 [mitochondria] + H+ [mitochondria] + NADH [mitochondria]

644. (No1) (HMR_4388No1)
   1.36166e-06 prot_P07195 [peroxisome] + pmet_HMR_4388 [cytosol] → L-lactate [cytosol] + NAD+ [cytosol]

645. (arm) (arm_HMR_8514)
   2 ferricytochrome C [mitochondria] + L-lactate [cytosol] → pmet_HMR_8514 [mitochondria]

646. (No1) (HMR_8514No1)
   0.00238027 prot_Q86WU2 [peroxisome] + pmet_HMR_8514 [mitochondria] → 2 ferrocytochrome C [mitochondria] + 2 H+ [cytosol] + pyruvate [cytosol]

647. (No2) (HMR_8514No2)
   0.00238027 prot_Q6P9G0 [peroxisome] + pmet_HMR_8514 [mitochondria] → 2 ferrocytochrome C [mitochondria] + 2 H+ [cytosol] + pyruvate [cytosol]

648. (No2) (HMR_4388No2)
   1.36166e-06 prot_Q8IX04 [peroxisome] + pmet_HMR_4388 [cytosol] → L-lactate [cytosol] + NAD+ [cytosol]

649. (No3) (HMR_4388No3)
   1.36166e-06 prot_P07864 [peroxisome] + pmet_HMR_4388 [cytosol] → L-lactate [cytosol] + NAD+ [cytosol]

650. (No4) (HMR_4388No4)
   1.36166e-06 prot_Q6ZMR3 [peroxisome] + pmet_HMR_4388 [cytosol] → L-lactate [cytosol] + NAD+ [cytosol]

651. (No5) (HMR_4388No5)
   1.36166e-06 prot_Q9BYZ2 [peroxisome] + pmet_HMR_4388 [cytosol] → L-lactate [cytosol] + NAD+ [cytosol]

652. (No1) (HMR_4283No1)
   pmet_HMR_4283 [cytosol] + 7.15922e-06 prot_P43353 [peroxisome] → acetate [cytosol] + H+ [cytosol] + NADPH [cytosol]

653. (No2) (HMR_4283No2)
   pmet_HMR_4283 [cytosol] + 7.15922e-06 prot_P30838 [peroxisome] → acetate [cytosol] + H+ [cytosol] + NADPH [cytosol]

654. (No3) (HMR_4283No3)
   pmet_HMR_4283 [cytosol] + 7.15922e-06 prot_P48448 [peroxisome] → acetate [cytosol] + H+ [cytosol] + NADPH [cytosol]

655. (No4) (HMR_4283No4)
   pmet_HMR_4283 [cytosol] + 7.15922e-06 prot_P47895 [peroxisome] → acetate [cytosol] + H+ [cytosol] + NADPH [cytosol]

656. (No1) (HMR_8357No1)
   pmet_HMR_8357 [mitochondria] + 1.41004e-05 prot_P51648 [peroxisome] → acetate [mitochondria] + H+ [mitochondria] + NADH [mitochondria]

657. (No2) (HMR_8357No2)
   pmet_HMR_8357 [mitochondria] + 1.41004e-05 prot_P05091 [peroxisome] → acetate [mitochondria] + H+ [mitochondria] + NADH [mitochondria]

658. (No3) (HMR_8357No3)
   pmet_HMR_8357 [mitochondria] + 1.41004e-05 prot_P30837 [peroxisome] → acetate [mitochondria] + H+ [mitochondria] + NADH [mitochondria]

659. (No4) (HMR_8357No4)
   pmet_HMR_8357 [mitochondria] + 3.6075e-05 prot_P49189 [peroxisome] → acetate [mitochondria] + H+ [mitochondria] + NADH [mitochondria]

660. (No5) (HMR_8357No5)
   pmet_HMR_8357 [mitochondria] + 1.06428e-06 prot_P49419 [peroxisome] → acetate [mitochondria] + H+ [mitochondria] + NADH [mitochondria]

661. (No1) (HMR_4379No1)
   pmet_HMR_4379 [cytosol] + 7.78089e-07 prot_Q01813 [peroxisome] → ADP [cytosol] + fructose-1,6-bisphosphate [cytosol]

662. (No2) (HMR_4379No2)
   pmet_HMR_4379 [cytosol] + 7.78089e-07 prot_P17858 [peroxisome] → ADP [cytosol] + fructose-1,6-bisphosphate [cytosol]

663. (No3) (HMR_4379No3)
   pmet_HMR_4379 [cytosol] + 7.78089e-07 prot_P08237 [peroxisome] → ADP [cytosol] + fructose-1,6-bisphosphate [cytosol]